One subsystem of 1054460.4 (emmamglass/ProbioticsAndWomensHealth), a genome-scale metabolic model of Streptococcus pseudopneumoniae IS7493: 14 reactions and 20 genes.
The model file names no subsystems; reactions are grouped by the subsystem or pathway that their identifiers have in BiGG, VMH, KEGG or MetaCyc, so a group may be only a fragment of its pathway.
Identifiers like dai:Desaci_3078 are KEGG genes, often of other species, which seem to stand in for this genome's matching genes.

1. L-O-Phosphoserine phosphohydrolase, EC 3.1.3.3
   phosphoserine + H2O -> L-Serine + Phosphate  (cytosol)
   Genes: dai:Desaci_3078 or ddl:Desdi_2064 or std:SPPN_05580

2. Tryptophan Synthase, EC 4.2.1.20
   L-Serine + Indoleglycerol phosphate <-> H2O + L-Tryptophan + Glyceraldehyde3-phosphate  (cytosol)
   Genes: std:SPPN_08530 or std:SPPN_08535

3. L-Serine Ammonia-Lyase, EC 4.2.1.13, 4.3.1.17, 4.3.1.19
   L-Serine -> NH3 + Pyruvate  (cytosol)
   Genes: std:SPPN_02790 or std:SPPN_01055 or spn:SP_0106

4. 5,10-Methylenetetrahydrofolate:glycine hydroxymethyltransferase, EC 2.1.2.1
   L-Serine + Tetrahydrofolate <-> H2O + Glycine + 5-10-Methylenetetrahydrofolate  (cytosol)
   Genes: fnc:HMPREF0946_01282 or std:SPPN_05130

5. L-Threonine Acetaldehyde-Lyase (Glycine-Forming), EC 4.1.2.5
   L-Threonine <-> Glycine + Acetaldehyde  (cytosol)

6. R09800, EC 3.5.4.44
   Ectoine + H2O <-> (2S)-2-acetamido-4-aminobutanoate  (cytosol)
   Genes: palg:HFP57_02005 or ble:BleG1_4014

7. Homoserine Dehydrogenase, EC 1.1.1.3
   L-Homoserine + NAD <-> L-Aspartate4-semialdehyde + NADH + H+  (cytosol)
   Genes: std:SPPN_06710

8. Homoserine Dehydrogenase, EC 1.1.1.3
   NADP + L-Homoserine <-> NADPH + H+ + L-Aspartate4-semialdehyde  (cytosol)
   Genes: std:SPPN_06710

9. Aspartate-Semialdehyde Dehydrogenase, EC 1.2.1.11
   4-Phospho-L-aspartate + NADPH + H+ <-> NADP + Phosphate + L-Aspartate4-semialdehyde  (cytosol)
   Genes: kci:CKCE_0405 or std:SPPN_05085

10. L-2,4-diaminobutyrate:2-oxoglutarate 4-aminotransferase, EC 2.6.1.-, 2.6.1.76
   L-Glutamate + L-Aspartate4-semialdehyde <-> L-2,4-Diaminobutyrate + 2-Oxoglutarate  (cytosol)
   Genes: mmob:F6R98_00885

11. ATP:L-homoserine O-phosphotransferase, EC 2.7.1.39
   ATP + L-Homoserine -> ADP + H+ + O-Phospho-L-homoserine  (cytosol)
   Genes: snu:SPNA45_00843 or std:SPPN_06705

12. O-Phospho-L-homoserine phospho-lyase (adding water), EC 4.2.3.1, 4.2.99.2
   O-Phospho-L-homoserine + H2O -> Phosphate + L-Threonine  (cytosol)
   Genes: std:SPPN_09325

13. L-serine dehydratase, EC 4.3.1.19
   L-Threonine -> NH3 + 2-Oxobutyrate  (cytosol)
   Genes: std:SPPN_02790

14. Aspartate Kinase, EC 2.7.2.4
   ATP + L-Aspartate <-> ADP + 4-Phospho-L-aspartate  (cytosol)
   Genes: std:SPPN_02635

Genes: std:SPPN_09325, dai:Desaci_3078, ddl:Desdi_2064, std:SPPN_05580, std:SPPN_08530, std:SPPN_08535, palg:HFP57_02005, ble:BleG1_4014, std:SPPN_06710, std:SPPN_02790, std:SPPN_01055, spn:SP_0106, kci:CKCE_0405, std:SPPN_05085, fnc:HMPREF0946_01282, std:SPPN_05130, snu:SPNA45_00843, std:SPPN_06705, std:SPPN_02635, mmob:F6R98_00885

Subsystem: Glycine, serine and threonine metabolism